ecModel (SysBioChalmers/EnzymeConstrained_humanModels): Acyl-CoA hydrolysis
Organism: Homo sapiens
242 reactions and 5 genes.

reaction | equation | compartment | EC | gene rule | PMID
(arm) | H2O + propanoyl-CoA → pmet_HMR_0154 | cytosol | - | ACOT7 or ACOT2 or ACOT9 or ACOT1 | -
(No1) | 8.4175e-07 prot_O00154 [extracellular] + pmet_HMR_0154 [cytosol] → CoA [cytosol] + H+ [cytosol] + propanoate [cytosol] | several | - | ACOT7 | -
(No2) | 8.4175e-07 prot_P49753 [extracellular] + pmet_HMR_0154 [cytosol] → CoA [cytosol] + H+ [cytosol] + propanoate [cytosol] | several | - | ACOT2 | -
(No3) | pmet_HMR_0154 [cytosol] + 1.5964e-07 prot_Q9Y305 [extracellular] → CoA [cytosol] + H+ [cytosol] + propanoate [cytosol] | several | - | ACOT9 | -
(No4) | 8.4175e-07 prot_Q86TX2 [extracellular] + pmet_HMR_0154 [cytosol] → CoA [cytosol] + H+ [cytosol] + propanoate [cytosol] | several | - | ACOT1 | -
(arm) | H2O + lauroyl-CoA → pmet_HMR_0189 | cytosol | - | ACOT7 or ACOT2 or ACOT1 | -
(No1) | 2.7421e-05 prot_O00154 [extracellular] + pmet_HMR_0189 [cytosol] → CoA [cytosol] + H+ [cytosol] + lauric acid [cytosol] | several | - | ACOT7 | -
(No2) | 2.7421e-05 prot_P49753 [extracellular] + pmet_HMR_0189 [cytosol] → CoA [cytosol] + H+ [cytosol] + lauric acid [cytosol] | several | - | ACOT2 | -
(No3) | 2.7421e-05 prot_Q86TX2 [extracellular] + pmet_HMR_0189 [cytosol] → CoA [cytosol] + H+ [cytosol] + lauric acid [cytosol] | several | - | ACOT1 | -
(arm) | H2O + tridecanoyl-CoA → pmet_HMR_0193 | cytosol | - | ACOT7 or ACOT2 or ACOT1 | -
(No1) | 8.4175e-07 prot_O00154 [extracellular] + pmet_HMR_0193 [cytosol] → CoA [cytosol] + H+ [cytosol] + tridecylic acid [cytosol] | several | - | ACOT7 | -
(No2) | 8.4175e-07 prot_P49753 [extracellular] + pmet_HMR_0193 [cytosol] → CoA [cytosol] + H+ [cytosol] + tridecylic acid [cytosol] | several | - | ACOT2 | -
(No3) | 8.4175e-07 prot_Q86TX2 [extracellular] + pmet_HMR_0193 [cytosol] → CoA [cytosol] + H+ [cytosol] + tridecylic acid [cytosol] | several | - | ACOT1 | -
(arm) | H2O + myristoyl-CoA → pmet_HMR_0197 | cytosol | - | ACOT7 or ACOT2 or ACOT1 | -
(No1) | 8.4175e-07 prot_O00154 [extracellular] + pmet_HMR_0197 [cytosol] → CoA [cytosol] + H+ [cytosol] + myristic acid [cytosol] | several | - | ACOT7 | -
(No2) | 8.4175e-07 prot_P49753 [extracellular] + pmet_HMR_0197 [cytosol] → CoA [cytosol] + H+ [cytosol] + myristic acid [cytosol] | several | - | ACOT2 | -
(No3) | 8.4175e-07 prot_Q86TX2 [extracellular] + pmet_HMR_0197 [cytosol] → CoA [cytosol] + H+ [cytosol] + myristic acid [cytosol] | several | - | ACOT1 | -
(arm) | (9E)-tetradecenoyl-CoA + H2O → pmet_HMR_0201 | cytosol | - | ACOT7 or ACOT2 or ACOT1 | -
(No1) | 8.4175e-07 prot_O00154 [extracellular] + pmet_HMR_0201 [cytosol] → (9E)-tetradecenoic acid [cytosol] + CoA [cytosol] + H+ [cytosol] | several | - | ACOT7 | -
(No2) | 8.4175e-07 prot_P49753 [extracellular] + pmet_HMR_0201 [cytosol] → (9E)-tetradecenoic acid [cytosol] + CoA [cytosol] + H+ [cytosol] | several | - | ACOT2 | -
(No3) | 8.4175e-07 prot_Q86TX2 [extracellular] + pmet_HMR_0201 [cytosol] → (9E)-tetradecenoic acid [cytosol] + CoA [cytosol] + H+ [cytosol] | several | - | ACOT1 | -
(arm) | (7Z)-tetradecenoyl-CoA + H2O → pmet_HMR_0206 | cytosol | - | ACOT7 or ACOT2 or ACOT1 | -
(No1) | 8.4175e-07 prot_O00154 [extracellular] + pmet_HMR_0206 [cytosol] → (7Z)-tetradecenoic acid [cytosol] + CoA [cytosol] + H+ [cytosol] | several | - | ACOT7 | -
(No2) | 8.4175e-07 prot_P49753 [extracellular] + pmet_HMR_0206 [cytosol] → (7Z)-tetradecenoic acid [cytosol] + CoA [cytosol] + H+ [cytosol] | several | - | ACOT2 | -
(No3) | 8.4175e-07 prot_Q86TX2 [extracellular] + pmet_HMR_0206 [cytosol] → (7Z)-tetradecenoic acid [cytosol] + CoA [cytosol] + H+ [cytosol] | several | - | ACOT1 | -
(arm) | 5-tetradecenoyl-CoA + H2O → pmet_HMR_0210 | cytosol | - | ACOT7 or ACOT2 or ACOT1 | -
(No1) | 8.4175e-07 prot_O00154 [extracellular] + pmet_HMR_0210 [cytosol] → CoA [cytosol] + H+ [cytosol] + physeteric acid [cytosol] | several | - | ACOT7 | -
(No2) | 8.4175e-07 prot_P49753 [extracellular] + pmet_HMR_0210 [cytosol] → CoA [cytosol] + H+ [cytosol] + physeteric acid [cytosol] | several | - | ACOT2 | -
(No3) | 8.4175e-07 prot_Q86TX2 [extracellular] + pmet_HMR_0210 [cytosol] → CoA [cytosol] + H+ [cytosol] + physeteric acid [cytosol] | several | - | ACOT1 | -
(arm) | H2O + pentadecanoyl-CoA → pmet_HMR_0214 | cytosol | - | ACOT7 or ACOT2 or ACOT1 | -
(No1) | 8.4175e-07 prot_O00154 [extracellular] + pmet_HMR_0214 [cytosol] → CoA [cytosol] + H+ [cytosol] + pentadecylic acid [cytosol] | several | - | ACOT7 | -
(No2) | 8.4175e-07 prot_P49753 [extracellular] + pmet_HMR_0214 [cytosol] → CoA [cytosol] + H+ [cytosol] + pentadecylic acid [cytosol] | several | - | ACOT2 | -
(No3) | 8.4175e-07 prot_Q86TX2 [extracellular] + pmet_HMR_0214 [cytosol] → CoA [cytosol] + H+ [cytosol] + pentadecylic acid [cytosol] | several | - | ACOT1 | -
(arm) | H2O + palmitoyl-CoA → pmet_HMR_0223 | cytosol | - | ACOT7 or ACOT2 or ACOT1 | -
(No1) | 0.0075075 prot_O00154 [extracellular] + pmet_HMR_0223 [cytosol] → CoA [cytosol] + H+ [cytosol] + palmitate [cytosol] | several | - | ACOT7 | -
(No2) | 0.0075075 prot_P49753 [extracellular] + pmet_HMR_0223 [cytosol] → CoA [cytosol] + H+ [cytosol] + palmitate [cytosol] | several | - | ACOT2 | -
(No3) | 0.0075075 prot_Q86TX2 [extracellular] + pmet_HMR_0223 [cytosol] → CoA [cytosol] + H+ [cytosol] + palmitate [cytosol] | several | - | ACOT1 | -
(arm) | H2O + palmitoleoyl-CoA → pmet_HMR_0230 | cytosol | - | ACOT7 or ACOT2 or ACOT1 | -
(No1) | 8.4175e-07 prot_O00154 [extracellular] + pmet_HMR_0230 [cytosol] → CoA [cytosol] + H+ [cytosol] + palmitolate [cytosol] | several | - | ACOT7 | -
(No2) | 8.4175e-07 prot_P49753 [extracellular] + pmet_HMR_0230 [cytosol] → CoA [cytosol] + H+ [cytosol] + palmitolate [cytosol] | several | - | ACOT2 | -
(No3) | 8.4175e-07 prot_Q86TX2 [extracellular] + pmet_HMR_0230 [cytosol] → CoA [cytosol] + H+ [cytosol] + palmitolate [cytosol] | several | - | ACOT1 | -
(arm) | 7-hexadecenoyl-CoA + H2O → pmet_HMR_0234 | cytosol | - | ACOT7 or ACOT2 or ACOT1 | -
(No1) | 8.4175e-07 prot_O00154 [extracellular] + pmet_HMR_0234 [cytosol] → 7-palmitoleic acid [cytosol] + CoA [cytosol] + H+ [cytosol] | several | - | ACOT7 | -
(No2) | 8.4175e-07 prot_P49753 [extracellular] + pmet_HMR_0234 [cytosol] → 7-palmitoleic acid [cytosol] + CoA [cytosol] + H+ [cytosol] | several | - | ACOT2 | -
(No3) | 8.4175e-07 prot_Q86TX2 [extracellular] + pmet_HMR_0234 [cytosol] → 7-palmitoleic acid [cytosol] + CoA [cytosol] + H+ [cytosol] | several | - | ACOT1 | -
(arm) | H2O + heptadecanoyl-CoA → pmet_HMR_0238 | cytosol | - | ACOT7 or ACOT2 or ACOT1 | -
(No1) | 8.4175e-07 prot_O00154 [extracellular] + pmet_HMR_0238 [cytosol] → CoA [cytosol] + H+ [cytosol] + margaric acid [cytosol] | several | - | ACOT7 | -
(No2) | 8.4175e-07 prot_P49753 [extracellular] + pmet_HMR_0238 [cytosol] → CoA [cytosol] + H+ [cytosol] + margaric acid [cytosol] | several | - | ACOT2 | -
(No3) | 8.4175e-07 prot_Q86TX2 [extracellular] + pmet_HMR_0238 [cytosol] → CoA [cytosol] + H+ [cytosol] + margaric acid [cytosol] | several | - | ACOT1 | -
(arm) | (10Z)-heptadecenoyl-CoA + H2O → pmet_HMR_0242 | cytosol | - | ACOT7 or ACOT2 or ACOT1 | -
(No1) | 8.4175e-07 prot_O00154 [extracellular] + pmet_HMR_0242 [cytosol] → (10Z)-heptadecenoic acid [cytosol] + CoA [cytosol] + H+ [cytosol] | several | - | ACOT7 | -
(No2) | 8.4175e-07 prot_P49753 [extracellular] + pmet_HMR_0242 [cytosol] → (10Z)-heptadecenoic acid [cytosol] + CoA [cytosol] + H+ [cytosol] | several | - | ACOT2 | -
(No3) | 8.4175e-07 prot_Q86TX2 [extracellular] + pmet_HMR_0242 [cytosol] → (10Z)-heptadecenoic acid [cytosol] + CoA [cytosol] + H+ [cytosol] | several | - | ACOT1 | -
(arm) | 9-heptadecenoyl-CoA + H2O → pmet_HMR_0246 | cytosol | - | ACOT7 or ACOT2 or ACOT1 | -
(No1) | 8.4175e-07 prot_O00154 [extracellular] + pmet_HMR_0246 [cytosol] → 9-heptadecylenic acid [cytosol] + CoA [cytosol] + H+ [cytosol] | several | - | ACOT7 | -
(No2) | 8.4175e-07 prot_P49753 [extracellular] + pmet_HMR_0246 [cytosol] → 9-heptadecylenic acid [cytosol] + CoA [cytosol] + H+ [cytosol] | several | - | ACOT2 | -
(No3) | 8.4175e-07 prot_Q86TX2 [extracellular] + pmet_HMR_0246 [cytosol] → 9-heptadecylenic acid [cytosol] + CoA [cytosol] + H+ [cytosol] | several | - | ACOT1 | -
(arm) | H2O + stearoyl-CoA → pmet_HMR_0250 | cytosol | - | ACOT7 or ACOT2 or ACOT1 | -
(No1) | 0.01462 prot_O00154 [extracellular] + pmet_HMR_0250 [cytosol] → CoA [cytosol] + H+ [cytosol] + stearate [cytosol] | several | - | ACOT7 | -
(No2) | 0.01462 prot_P49753 [extracellular] + pmet_HMR_0250 [cytosol] → CoA [cytosol] + H+ [cytosol] + stearate [cytosol] | several | - | ACOT2 | -
(No3) | 0.01462 prot_Q86TX2 [extracellular] + pmet_HMR_0250 [cytosol] → CoA [cytosol] + H+ [cytosol] + stearate [cytosol] | several | - | ACOT1 | -
(arm) | (13Z)-octadecenoyl-CoA + H2O → pmet_HMR_0256 | cytosol | - | ACOT7 or ACOT2 or ACOT1 | -
(No1) | 8.4175e-07 prot_O00154 [extracellular] + pmet_HMR_0256 [cytosol] → (13Z)-octadecenoic acid [cytosol] + CoA [cytosol] + H+ [cytosol] | several | - | ACOT7 | -
(No2) | 8.4175e-07 prot_P49753 [extracellular] + pmet_HMR_0256 [cytosol] → (13Z)-octadecenoic acid [cytosol] + CoA [cytosol] + H+ [cytosol] | several | - | ACOT2 | -
(No3) | 8.4175e-07 prot_Q86TX2 [extracellular] + pmet_HMR_0256 [cytosol] → (13Z)-octadecenoic acid [cytosol] + CoA [cytosol] + H+ [cytosol] | several | - | ACOT1 | -
(arm) | cis-vaccenoyl-CoA + H2O → pmet_HMR_0260 | cytosol | - | ACOT7 or ACOT2 or ACOT1 | -
(No1) | 8.4175e-07 prot_O00154 [extracellular] + pmet_HMR_0260 [cytosol] → cis-vaccenic acid [cytosol] + CoA [cytosol] + H+ [cytosol] | several | - | ACOT7 | -
(No2) | 8.4175e-07 prot_P49753 [extracellular] + pmet_HMR_0260 [cytosol] → cis-vaccenic acid [cytosol] + CoA [cytosol] + H+ [cytosol] | several | - | ACOT2 | -
(No3) | 8.4175e-07 prot_Q86TX2 [extracellular] + pmet_HMR_0260 [cytosol] → cis-vaccenic acid [cytosol] + CoA [cytosol] + H+ [cytosol] | several | - | ACOT1 | -
(arm) | H2O + oleoyl-CoA → pmet_HMR_0264 | cytosol | - | ACOT7 or ACOT2 or ACOT1 | -
(No1) | 8.4175e-07 prot_O00154 [extracellular] + pmet_HMR_0264 [cytosol] → CoA [cytosol] + H+ [cytosol] + oleate [cytosol] | several | - | ACOT7 | -
(No2) | 8.4175e-07 prot_P49753 [extracellular] + pmet_HMR_0264 [cytosol] → CoA [cytosol] + H+ [cytosol] + oleate [cytosol] | several | - | ACOT2 | -
(No3) | 8.4175e-07 prot_Q86TX2 [extracellular] + pmet_HMR_0264 [cytosol] → CoA [cytosol] + H+ [cytosol] + oleate [cytosol] | several | - | ACOT1 | -
(arm) | (9E)-octadecenoyl-CoA + H2O → pmet_HMR_0268 | cytosol | - | ACOT7 or ACOT2 or ACOT1 | -
(No1) | 8.4175e-07 prot_O00154 [extracellular] + pmet_HMR_0268 [cytosol] → CoA [cytosol] + elaidate [cytosol] + H+ [cytosol] | several | - | ACOT7 | -
(No2) | 8.4175e-07 prot_P49753 [extracellular] + pmet_HMR_0268 [cytosol] → CoA [cytosol] + elaidate [cytosol] + H+ [cytosol] | several | - | ACOT2 | -
(No3) | 8.4175e-07 prot_Q86TX2 [extracellular] + pmet_HMR_0268 [cytosol] → CoA [cytosol] + elaidate [cytosol] + H+ [cytosol] | several | - | ACOT1 | -
(arm) | (7Z)-octadecenoyl-CoA + H2O → pmet_HMR_0272 | cytosol | - | ACOT7 or ACOT2 or ACOT1 | -
(No1) | 8.4175e-07 prot_O00154 [extracellular] + pmet_HMR_0272 [cytosol] → (7Z)-octadecenoic acid [cytosol] + CoA [cytosol] + H+ [cytosol] | several | - | ACOT7 | -
(No2) | 8.4175e-07 prot_P49753 [extracellular] + pmet_HMR_0272 [cytosol] → (7Z)-octadecenoic acid [cytosol] + CoA [cytosol] + H+ [cytosol] | several | - | ACOT2 | -
(No3) | 8.4175e-07 prot_Q86TX2 [extracellular] + pmet_HMR_0272 [cytosol] → (7Z)-octadecenoic acid [cytosol] + CoA [cytosol] + H+ [cytosol] | several | - | ACOT1 | -
(arm) | (6Z,9Z)-octadecadienoyl-CoA + H2O → pmet_HMR_0276 | cytosol | - | ACOT7 or ACOT2 or ACOT1 | -
(No1) | 8.4175e-07 prot_O00154 [extracellular] + pmet_HMR_0276 [cytosol] → (6Z,9Z)-octadecadienoic acid [cytosol] + CoA [cytosol] + H+ [cytosol] | several | - | ACOT7 | -
(No2) | 8.4175e-07 prot_P49753 [extracellular] + pmet_HMR_0276 [cytosol] → (6Z,9Z)-octadecadienoic acid [cytosol] + CoA [cytosol] + H+ [cytosol] | several | - | ACOT2 | -
(No3) | 8.4175e-07 prot_Q86TX2 [extracellular] + pmet_HMR_0276 [cytosol] → (6Z,9Z)-octadecadienoic acid [cytosol] + CoA [cytosol] + H+ [cytosol] | several | - | ACOT1 | -
(arm) | H2O + nonadecanoyl-CoA → pmet_HMR_0280 | cytosol | - | ACOT7 or ACOT2 or ACOT1 | -
(No1) | 8.4175e-07 prot_O00154 [extracellular] + pmet_HMR_0280 [cytosol] → CoA [cytosol] + H+ [cytosol] + nonadecylic acid [cytosol] | several | - | ACOT7 | -
(No2) | 8.4175e-07 prot_P49753 [extracellular] + pmet_HMR_0280 [cytosol] → CoA [cytosol] + H+ [cytosol] + nonadecylic acid [cytosol] | several | - | ACOT2 | -
(No3) | 8.4175e-07 prot_Q86TX2 [extracellular] + pmet_HMR_0280 [cytosol] → CoA [cytosol] + H+ [cytosol] + nonadecylic acid [cytosol] | several | - | ACOT1 | -
(arm) | eicosanoyl-CoA + H2O → pmet_HMR_0284 | cytosol | - | ACOT7 or ACOT2 or ACOT1 | -
(No1) | 8.4175e-07 prot_O00154 [extracellular] + pmet_HMR_0284 [cytosol] → CoA [cytosol] + eicosanoate [cytosol] + H+ [cytosol] | several | - | ACOT7 | -
(No2) | 8.4175e-07 prot_P49753 [extracellular] + pmet_HMR_0284 [cytosol] → CoA [cytosol] + eicosanoate [cytosol] + H+ [cytosol] | several | - | ACOT2 | -
(No3) | 8.4175e-07 prot_Q86TX2 [extracellular] + pmet_HMR_0284 [cytosol] → CoA [cytosol] + eicosanoate [cytosol] + H+ [cytosol] | several | - | ACOT1 | -
(arm) | (13Z)-eicosenoyl-CoA + H2O → pmet_HMR_0290 | cytosol | - | ACOT7 or ACOT2 or ACOT1 | -
(No1) | 8.4175e-07 prot_O00154 [extracellular] + pmet_HMR_0290 [cytosol] → (13Z)-eicosenoic acid [cytosol] + CoA [cytosol] + H+ [cytosol] | several | - | ACOT7 | -
(No2) | 8.4175e-07 prot_P49753 [extracellular] + pmet_HMR_0290 [cytosol] → (13Z)-eicosenoic acid [cytosol] + CoA [cytosol] + H+ [cytosol] | several | - | ACOT2 | -
(No3) | 8.4175e-07 prot_Q86TX2 [extracellular] + pmet_HMR_0290 [cytosol] → (13Z)-eicosenoic acid [cytosol] + CoA [cytosol] + H+ [cytosol] | several | - | ACOT1 | -
(arm) | (11Z)-eicosenoyl-CoA + H2O → pmet_HMR_0294 | cytosol | - | ACOT7 or ACOT2 or ACOT1 | -
(No1) | 8.4175e-07 prot_O00154 [extracellular] + pmet_HMR_0294 [cytosol] → cis-gondoic acid [cytosol] + CoA [cytosol] | several | - | ACOT7 | -
(No2) | 8.4175e-07 prot_P49753 [extracellular] + pmet_HMR_0294 [cytosol] → cis-gondoic acid [cytosol] + CoA [cytosol] | several | - | ACOT2 | -
(No3) | 8.4175e-07 prot_Q86TX2 [extracellular] + pmet_HMR_0294 [cytosol] → cis-gondoic acid [cytosol] + CoA [cytosol] | several | - | ACOT1 | -
(arm) | 9-eicosenoyl-CoA + H2O → pmet_HMR_0298 | cytosol | - | ACOT7 or ACOT2 or ACOT1 | -
(No1) | 8.4175e-07 prot_O00154 [extracellular] + pmet_HMR_0298 [cytosol] → 9-eicosenoic acid [cytosol] + CoA [cytosol] + H+ [cytosol] | several | - | ACOT7 | -
(No2) | 8.4175e-07 prot_P49753 [extracellular] + pmet_HMR_0298 [cytosol] → 9-eicosenoic acid [cytosol] + CoA [cytosol] + H+ [cytosol] | several | - | ACOT2 | -
(No3) | 8.4175e-07 prot_Q86TX2 [extracellular] + pmet_HMR_0298 [cytosol] → 9-eicosenoic acid [cytosol] + CoA [cytosol] + H+ [cytosol] | several | - | ACOT1 | -
(arm) | (8Z,11Z)-eicosadienoyl-CoA + H2O → pmet_HMR_0302 | cytosol | - | ACOT7 or ACOT2 or ACOT1 | -
(No1) | 8.4175e-07 prot_O00154 [extracellular] + pmet_HMR_0302 [cytosol] → 8,11-eicosadienoic acid [cytosol] + CoA [cytosol] + H+ [cytosol] | several | - | ACOT7 | -
(No2) | 8.4175e-07 prot_P49753 [extracellular] + pmet_HMR_0302 [cytosol] → 8,11-eicosadienoic acid [cytosol] + CoA [cytosol] + H+ [cytosol] | several | - | ACOT2 | -
(No3) | 8.4175e-07 prot_Q86TX2 [extracellular] + pmet_HMR_0302 [cytosol] → 8,11-eicosadienoic acid [cytosol] + CoA [cytosol] + H+ [cytosol] | several | - | ACOT1 | -
(arm) | (5Z,8Z,11Z)-eicosatrienoyl-CoA + H2O → pmet_HMR_0306 | cytosol | - | ACOT7 or ACOT2 or ACOT1 | -
(No1) | 8.4175e-07 prot_O00154 [extracellular] + pmet_HMR_0306 [cytosol] → CoA [cytosol] + mead acid [cytosol] | several | - | ACOT7 | -
(No2) | 8.4175e-07 prot_P49753 [extracellular] + pmet_HMR_0306 [cytosol] → CoA [cytosol] + mead acid [cytosol] | several | - | ACOT2 | -
(No3) | 8.4175e-07 prot_Q86TX2 [extracellular] + pmet_HMR_0306 [cytosol] → CoA [cytosol] + mead acid [cytosol] | several | - | ACOT1 | -
(arm) | H2O + heneicosanoyl-CoA → pmet_HMR_0310 | cytosol | - | ACOT7 or ACOT2 or ACOT1 | -
(No1) | 8.4175e-07 prot_O00154 [extracellular] + pmet_HMR_0310 [cytosol] → CoA [cytosol] + H+ [cytosol] + henicosanoic acid [cytosol] | several | - | ACOT7 | -
(No2) | 8.4175e-07 prot_P49753 [extracellular] + pmet_HMR_0310 [cytosol] → CoA [cytosol] + H+ [cytosol] + henicosanoic acid [cytosol] | several | - | ACOT2 | -
(No3) | 8.4175e-07 prot_Q86TX2 [extracellular] + pmet_HMR_0310 [cytosol] → CoA [cytosol] + H+ [cytosol] + henicosanoic acid [cytosol] | several | - | ACOT1 | -
(arm) | docosanoyl-CoA + H2O → pmet_HMR_0314 | cytosol | - | ACOT7 or ACOT2 or ACOT1 | -
(No1) | 8.4175e-07 prot_O00154 [extracellular] + pmet_HMR_0314 [cytosol] → behenic acid [cytosol] + CoA [cytosol] + H+ [cytosol] | several | - | ACOT7 | -
(No2) | 8.4175e-07 prot_P49753 [extracellular] + pmet_HMR_0314 [cytosol] → behenic acid [cytosol] + CoA [cytosol] + H+ [cytosol] | several | - | ACOT2 | -
(No3) | 8.4175e-07 prot_Q86TX2 [extracellular] + pmet_HMR_0314 [cytosol] → behenic acid [cytosol] + CoA [cytosol] + H+ [cytosol] | several | - | ACOT1 | -
(arm) | (13Z)-docosenoyl-CoA + H2O → pmet_HMR_0320 | cytosol | - | ACOT7 or ACOT2 or ACOT1 | -
(No1) | 8.4175e-07 prot_O00154 [extracellular] + pmet_HMR_0320 [cytosol] → cis-erucic acid [cytosol] + CoA [cytosol] + H+ [cytosol] | several | - | ACOT7 | -
(No2) | 8.4175e-07 prot_P49753 [extracellular] + pmet_HMR_0320 [cytosol] → cis-erucic acid [cytosol] + CoA [cytosol] + H+ [cytosol] | several | - | ACOT2 | -
(No3) | 8.4175e-07 prot_Q86TX2 [extracellular] + pmet_HMR_0320 [cytosol] → cis-erucic acid [cytosol] + CoA [cytosol] + H+ [cytosol] | several | - | ACOT1 | -
(arm) | (11Z)-docosenoyl-CoA + H2O → pmet_HMR_0324 | cytosol | - | ACOT7 or ACOT2 or ACOT1 | -
(No1) | 8.4175e-07 prot_O00154 [extracellular] + pmet_HMR_0324 [cytosol] → cis-cetoleic acid [cytosol] + CoA [cytosol] + H+ [cytosol] | several | - | ACOT7 | -
(No2) | 8.4175e-07 prot_P49753 [extracellular] + pmet_HMR_0324 [cytosol] → cis-cetoleic acid [cytosol] + CoA [cytosol] + H+ [cytosol] | several | - | ACOT2 | -
(No3) | 8.4175e-07 prot_Q86TX2 [extracellular] + pmet_HMR_0324 [cytosol] → cis-cetoleic acid [cytosol] + CoA [cytosol] + H+ [cytosol] | several | - | ACOT1 | -
(arm) | H2O + tricosanoyl-CoA → pmet_HMR_0328 | cytosol | - | ACOT7 or ACOT2 or ACOT1 | -
(No1) | 8.4175e-07 prot_O00154 [extracellular] + pmet_HMR_0328 [cytosol] → CoA [cytosol] + H+ [cytosol] + tricosanoic acid [cytosol] | several | - | ACOT7 | -
(No2) | 8.4175e-07 prot_P49753 [extracellular] + pmet_HMR_0328 [cytosol] → CoA [cytosol] + H+ [cytosol] + tricosanoic acid [cytosol] | several | - | ACOT2 | -
(No3) | 8.4175e-07 prot_Q86TX2 [extracellular] + pmet_HMR_0328 [cytosol] → CoA [cytosol] + H+ [cytosol] + tricosanoic acid [cytosol] | several | - | ACOT1 | -
(arm) | H2O + tetracosanoyl-CoA → pmet_HMR_0332 | cytosol | - | ACOT7 or ACOT2 or ACOT1 | -
(No1) | 8.4175e-07 prot_O00154 [extracellular] + pmet_HMR_0332 [cytosol] → CoA [cytosol] + H+ [cytosol] + lignocerate [cytosol] | several | - | ACOT7 | -
(No2) | 8.4175e-07 prot_P49753 [extracellular] + pmet_HMR_0332 [cytosol] → CoA [cytosol] + H+ [cytosol] + lignocerate [cytosol] | several | - | ACOT2 | -
(No3) | 8.4175e-07 prot_Q86TX2 [extracellular] + pmet_HMR_0332 [cytosol] → CoA [cytosol] + H+ [cytosol] + lignocerate [cytosol] | several | - | ACOT1 | -
(arm) | (15Z)-tetracosenoyl-CoA + H2O → pmet_HMR_0338 | cytosol | - | ACOT7 or ACOT2 or ACOT1 | -
(No1) | 8.4175e-07 prot_O00154 [extracellular] + pmet_HMR_0338 [cytosol] → CoA [cytosol] + H+ [cytosol] + nervonic acid [cytosol] | several | - | ACOT7 | -
(No2) | 8.4175e-07 prot_P49753 [extracellular] + pmet_HMR_0338 [cytosol] → CoA [cytosol] + H+ [cytosol] + nervonic acid [cytosol] | several | - | ACOT2 | -
(No3) | 8.4175e-07 prot_Q86TX2 [extracellular] + pmet_HMR_0338 [cytosol] → CoA [cytosol] + H+ [cytosol] + nervonic acid [cytosol] | several | - | ACOT1 | -
(arm) | H2O + hexacosanoyl-CoA → pmet_HMR_0342 | cytosol | - | ACOT7 or ACOT2 or ACOT1 | -
(No1) | 8.4175e-07 prot_O00154 [extracellular] + pmet_HMR_0342 [cytosol] → cerotic acid [cytosol] + CoA [cytosol] + H+ [cytosol] | several | - | ACOT7 | -
(No2) | 8.4175e-07 prot_P49753 [extracellular] + pmet_HMR_0342 [cytosol] → cerotic acid [cytosol] + CoA [cytosol] + H+ [cytosol] | several | - | ACOT2 | -
(No3) | 8.4175e-07 prot_Q86TX2 [extracellular] + pmet_HMR_0342 [cytosol] → cerotic acid [cytosol] + CoA [cytosol] + H+ [cytosol] | several | - | ACOT1 | -
(arm) | H2O + hexacosenoyl-CoA → pmet_HMR_0346 | cytosol | - | ACOT7 or ACOT2 or ACOT1 | -
(No1) | 8.4175e-07 prot_O00154 [extracellular] + pmet_HMR_0346 [cytosol] → CoA [cytosol] + H+ [cytosol] + ximenic acid [cytosol] | several | - | ACOT7 | -
(No2) | 8.4175e-07 prot_P49753 [extracellular] + pmet_HMR_0346 [cytosol] → CoA [cytosol] + H+ [cytosol] + ximenic acid [cytosol] | several | - | ACOT2 | -
(No3) | 8.4175e-07 prot_Q86TX2 [extracellular] + pmet_HMR_0346 [cytosol] → CoA [cytosol] + H+ [cytosol] + ximenic acid [cytosol] | several | - | ACOT1 | -
(arm) | H2O + linolenoyl-CoA → pmet_HMR_0350 | cytosol | - | ACOT7 or ACOT2 or ACOT1 | -
(No1) | 8.4175e-07 prot_O00154 [extracellular] + pmet_HMR_0350 [cytosol] → CoA [cytosol] + H+ [cytosol] + linolenate [cytosol] | several | - | ACOT7 | -
(No2) | 8.4175e-07 prot_P49753 [extracellular] + pmet_HMR_0350 [cytosol] → CoA [cytosol] + H+ [cytosol] + linolenate [cytosol] | several | - | ACOT2 | -
(No3) | 8.4175e-07 prot_Q86TX2 [extracellular] + pmet_HMR_0350 [cytosol] → CoA [cytosol] + H+ [cytosol] + linolenate [cytosol] | several | - | ACOT1 | -
(arm) | (6Z,9Z,12Z,15Z)-octadecatetraenoyl-CoA + H2O → pmet_HMR_0354 | cytosol | - | ACOT7 or ACOT2 or ACOT1 | -
(No1) | 8.4175e-07 prot_O00154 [extracellular] + pmet_HMR_0354 [cytosol] → CoA [cytosol] + H+ [cytosol] + stearidonic acid [cytosol] | several | - | ACOT7 | -
(No2) | 8.4175e-07 prot_P49753 [extracellular] + pmet_HMR_0354 [cytosol] → CoA [cytosol] + H+ [cytosol] + stearidonic acid [cytosol] | several | - | ACOT2 | -
(No3) | 8.4175e-07 prot_Q86TX2 [extracellular] + pmet_HMR_0354 [cytosol] → CoA [cytosol] + H+ [cytosol] + stearidonic acid [cytosol] | several | - | ACOT1 | -
(arm) | (8Z,11Z,14Z,17Z)-eicosatetraenoyl-CoA + H2O → pmet_HMR_0358 | cytosol | - | ACOT7 or ACOT2 or ACOT1 | -
(No1) | 8.4175e-07 prot_O00154 [extracellular] + pmet_HMR_0358 [cytosol] → CoA [cytosol] + H+ [cytosol] + omega-3-arachidonic acid [cytosol] | several | - | ACOT7 | -
(No2) | 8.4175e-07 prot_P49753 [extracellular] + pmet_HMR_0358 [cytosol] → CoA [cytosol] + H+ [cytosol] + omega-3-arachidonic acid [cytosol] | several | - | ACOT2 | -
(No3) | 8.4175e-07 prot_Q86TX2 [extracellular] + pmet_HMR_0358 [cytosol] → CoA [cytosol] + H+ [cytosol] + omega-3-arachidonic acid [cytosol] | several | - | ACOT1 | -
(arm) | (5Z,8Z,11Z,14Z,17Z)-eicosapentaenoyl-CoA + H2O → pmet_HMR_0362 | cytosol | - | ACOT7 or ACOT2 or ACOT1 | -
(No1) | 8.4175e-07 prot_O00154 [extracellular] + pmet_HMR_0362 [cytosol] → CoA [cytosol] + EPA [cytosol] + H+ [cytosol] | several | - | ACOT7 | -
(No2) | 8.4175e-07 prot_P49753 [extracellular] + pmet_HMR_0362 [cytosol] → CoA [cytosol] + EPA [cytosol] + H+ [cytosol] | several | - | ACOT2 | -
(No3) | 8.4175e-07 prot_Q86TX2 [extracellular] + pmet_HMR_0362 [cytosol] → CoA [cytosol] + EPA [cytosol] + H+ [cytosol] | several | - | ACOT1 | -
(arm) | (7Z,10Z,13Z,16Z,19Z)-docosapentaenoyl-CoA + H2O → pmet_HMR_0366 | cytosol | - | ACOT7 or ACOT2 or ACOT1 | -
(No1) | 8.4175e-07 prot_O00154 [extracellular] + pmet_HMR_0366 [cytosol] → CoA [cytosol] + DPA [cytosol] + H+ [cytosol] | several | - | ACOT7 | -
(No2) | 8.4175e-07 prot_P49753 [extracellular] + pmet_HMR_0366 [cytosol] → CoA [cytosol] + DPA [cytosol] + H+ [cytosol] | several | - | ACOT2 | -
(No3) | 8.4175e-07 prot_Q86TX2 [extracellular] + pmet_HMR_0366 [cytosol] → CoA [cytosol] + DPA [cytosol] + H+ [cytosol] | several | - | ACOT1 | -
(arm) | (9Z,12Z,15Z,18Z,21Z)-tetracosapentaenoyl-CoA + H2O → pmet_HMR_0370 | cytosol | - | ACOT7 or ACOT2 or ACOT1 | -
(No1) | 8.4175e-07 prot_O00154 [extracellular] + pmet_HMR_0370 [cytosol] → (9Z,12Z,15Z,18Z,21Z)-TPA [cytosol] + CoA [cytosol] + H+ [cytosol] | several | - | ACOT7 | -
(No2) | 8.4175e-07 prot_P49753 [extracellular] + pmet_HMR_0370 [cytosol] → (9Z,12Z,15Z,18Z,21Z)-TPA [cytosol] + CoA [cytosol] + H+ [cytosol] | several | - | ACOT2 | -
(No3) | 8.4175e-07 prot_Q86TX2 [extracellular] + pmet_HMR_0370 [cytosol] → (9Z,12Z,15Z,18Z,21Z)-TPA [cytosol] + CoA [cytosol] + H+ [cytosol] | several | - | ACOT1 | -
(arm) | (6Z,9Z,12Z,15Z,18Z,21Z)-tetracosahexaenoyl-CoA + H2O → pmet_HMR_0374 | cytosol | - | ACOT7 or ACOT2 or ACOT1 | -
(No1) | 8.4175e-07 prot_O00154 [extracellular] + pmet_HMR_0374 [cytosol] → (6Z,9Z,12Z,15Z,18Z,21Z)-THA [cytosol] + CoA [cytosol] + H+ [cytosol] | several | - | ACOT7 | -
(No2) | 8.4175e-07 prot_P49753 [extracellular] + pmet_HMR_0374 [cytosol] → (6Z,9Z,12Z,15Z,18Z,21Z)-THA [cytosol] + CoA [cytosol] + H+ [cytosol] | several | - | ACOT2 | -
(No3) | 8.4175e-07 prot_Q86TX2 [extracellular] + pmet_HMR_0374 [cytosol] → (6Z,9Z,12Z,15Z,18Z,21Z)-THA [cytosol] + CoA [cytosol] + H+ [cytosol] | several | - | ACOT1 | -
(arm) | (4Z,7Z,10Z,13Z,16Z,19Z)-docosahexaenoyl-CoA + H2O → pmet_HMR_0378 | cytosol | - | ACOT7 or ACOT2 or ACOT1 | -
(No1) | 8.4175e-07 prot_O00154 [extracellular] + pmet_HMR_0378 [cytosol] → CoA [cytosol] + DHA [cytosol] + H+ [cytosol] | several | - | ACOT7 | -
(No2) | 8.4175e-07 prot_P49753 [extracellular] + pmet_HMR_0378 [cytosol] → CoA [cytosol] + DHA [cytosol] + H+ [cytosol] | several | - | ACOT2 | -
(No3) | 8.4175e-07 prot_Q86TX2 [extracellular] + pmet_HMR_0378 [cytosol] → CoA [cytosol] + DHA [cytosol] + H+ [cytosol] | several | - | ACOT1 | -
(arm) | (11Z,14Z,17Z)-eicosatrienoyl-CoA + H2O → pmet_HMR_0382 | cytosol | - | ACOT7 or ACOT2 or ACOT1 | -
(No1) | 8.4175e-07 prot_O00154 [extracellular] + pmet_HMR_0382 [cytosol] → (11Z,14Z,17Z)-eicosatrienoic acid [cytosol] + CoA [cytosol] + H+ [cytosol] | several | - | ACOT7 | -
(No2) | 8.4175e-07 prot_P49753 [extracellular] + pmet_HMR_0382 [cytosol] → (11Z,14Z,17Z)-eicosatrienoic acid [cytosol] + CoA [cytosol] + H+ [cytosol] | several | - | ACOT2 | -
(No3) | 8.4175e-07 prot_Q86TX2 [extracellular] + pmet_HMR_0382 [cytosol] → (11Z,14Z,17Z)-eicosatrienoic acid [cytosol] + CoA [cytosol] + H+ [cytosol] | several | - | ACOT1 | -
(arm) | 13,16,19-docosatrienoyl-CoA + H2O → pmet_HMR_0386 | cytosol | - | ACOT7 or ACOT2 or ACOT1 | -
(No1) | 8.4175e-07 prot_O00154 [extracellular] + pmet_HMR_0386 [cytosol] → 13,16,19-docosatrienoic acid [cytosol] + CoA [cytosol] + H+ [cytosol] | several | - | ACOT7 | -
(No2) | 8.4175e-07 prot_P49753 [extracellular] + pmet_HMR_0386 [cytosol] → 13,16,19-docosatrienoic acid [cytosol] + CoA [cytosol] + H+ [cytosol] | several | - | ACOT2 | -
(No3) | 8.4175e-07 prot_Q86TX2 [extracellular] + pmet_HMR_0386 [cytosol] → 13,16,19-docosatrienoic acid [cytosol] + CoA [cytosol] + H+ [cytosol] | several | - | ACOT1 | -
(arm) | 10,13,16,19-docosatetraenoyl-CoA + H2O → pmet_HMR_0390 | cytosol | - | ACOT7 or ACOT2 or ACOT1 | -
(No1) | 8.4175e-07 prot_O00154 [extracellular] + pmet_HMR_0390 [cytosol] → 10,13,16,19-docosatetraenoic acid [cytosol] + CoA [cytosol] + H+ [cytosol] | several | - | ACOT7 | -
(No2) | 8.4175e-07 prot_P49753 [extracellular] + pmet_HMR_0390 [cytosol] → 10,13,16,19-docosatetraenoic acid [cytosol] + CoA [cytosol] + H+ [cytosol] | several | - | ACOT2 | -
(No3) | 8.4175e-07 prot_Q86TX2 [extracellular] + pmet_HMR_0390 [cytosol] → 10,13,16,19-docosatetraenoic acid [cytosol] + CoA [cytosol] + H+ [cytosol] | several | - | ACOT1 | -
(arm) | 12,15,18,21-tetracosatetraenoyl-CoA + H2O → pmet_HMR_0394 | cytosol | - | ACOT7 or ACOT2 or ACOT1 | -
(No1) | 8.4175e-07 prot_O00154 [extracellular] + pmet_HMR_0394 [cytosol] → 12,15,18,21-tetracosatetraenoic acid [cytosol] + CoA [cytosol] + H+ [cytosol] | several | - | ACOT7 | -
(No2) | 8.4175e-07 prot_P49753 [extracellular] + pmet_HMR_0394 [cytosol] → 12,15,18,21-tetracosatetraenoic acid [cytosol] + CoA [cytosol] + H+ [cytosol] | several | - | ACOT2 | -
(No3) | 8.4175e-07 prot_Q86TX2 [extracellular] + pmet_HMR_0394 [cytosol] → 12,15,18,21-tetracosatetraenoic acid [cytosol] + CoA [cytosol] + H+ [cytosol] | several | - | ACOT1 | -
(arm) | H2O + linoleoyl-CoA → pmet_HMR_0398 | cytosol | - | ACOT7 or ACOT2 or ACOT1 | -
(No1) | 8.4175e-07 prot_O00154 [extracellular] + pmet_HMR_0398 [cytosol] → CoA [cytosol] + H+ [cytosol] + linoleate [cytosol] | several | - | ACOT7 | -
(No2) | 8.4175e-07 prot_P49753 [extracellular] + pmet_HMR_0398 [cytosol] → CoA [cytosol] + H+ [cytosol] + linoleate [cytosol] | several | - | ACOT2 | -
(No3) | 8.4175e-07 prot_Q86TX2 [extracellular] + pmet_HMR_0398 [cytosol] → CoA [cytosol] + H+ [cytosol] + linoleate [cytosol] | several | - | ACOT1 | -
(arm) | gamma-linolenoyl-CoA + H2O → pmet_HMR_0402 | cytosol | - | ACOT7 or ACOT2 or ACOT1 | -
(No1) | 8.4175e-07 prot_O00154 [extracellular] + pmet_HMR_0402 [cytosol] → CoA [cytosol] + gamma-linolenate [cytosol] + H+ [cytosol] | several | - | ACOT7 | -
(No2) | 8.4175e-07 prot_P49753 [extracellular] + pmet_HMR_0402 [cytosol] → CoA [cytosol] + gamma-linolenate [cytosol] + H+ [cytosol] | several | - | ACOT2 | -
(No3) | 8.4175e-07 prot_Q86TX2 [extracellular] + pmet_HMR_0402 [cytosol] → CoA [cytosol] + gamma-linolenate [cytosol] + H+ [cytosol] | several | - | ACOT1 | -
(arm) | dihomo-gamma-linolenoyl-CoA + H2O → pmet_HMR_0406 | cytosol | - | ACOT7 or ACOT2 or ACOT1 | -
(No1) | 8.4175e-07 prot_O00154 [extracellular] + pmet_HMR_0406 [cytosol] → CoA [cytosol] + dihomo-gamma-linolenate [cytosol] + H+ [cytosol] | several | - | ACOT7 | -
(No2) | 8.4175e-07 prot_P49753 [extracellular] + pmet_HMR_0406 [cytosol] → CoA [cytosol] + dihomo-gamma-linolenate [cytosol] + H+ [cytosol] | several | - | ACOT2 | -
(No3) | 8.4175e-07 prot_Q86TX2 [extracellular] + pmet_HMR_0406 [cytosol] → CoA [cytosol] + dihomo-gamma-linolenate [cytosol] + H+ [cytosol] | several | - | ACOT1 | -
(arm) | arachidonyl-CoA + H2O → pmet_HMR_0410 | cytosol | - | ACOT7 or ACOT2 or ACOT1 | -
(No1) | 8.4175e-07 prot_O00154 [extracellular] + pmet_HMR_0410 [cytosol] → arachidonate [cytosol] + CoA [cytosol] + H+ [cytosol] | several | - | ACOT7 | -
(No2) | 8.4175e-07 prot_P49753 [extracellular] + pmet_HMR_0410 [cytosol] → arachidonate [cytosol] + CoA [cytosol] + H+ [cytosol] | several | - | ACOT2 | -
(No3) | 8.4175e-07 prot_Q86TX2 [extracellular] + pmet_HMR_0410 [cytosol] → arachidonate [cytosol] + CoA [cytosol] + H+ [cytosol] | several | - | ACOT1 | -
(arm) | (7Z,10Z,13Z,16Z)-docosatetraenoyl-CoA + H2O → pmet_HMR_0414 | cytosol | - | ACOT7 or ACOT2 or ACOT1 | -
(No1) | 8.4175e-07 prot_O00154 [extracellular] + pmet_HMR_0414 [cytosol] → adrenic acid [cytosol] + CoA [cytosol] + H+ [cytosol] | several | - | ACOT7 | -
(No2) | 8.4175e-07 prot_P49753 [extracellular] + pmet_HMR_0414 [cytosol] → adrenic acid [cytosol] + CoA [cytosol] + H+ [cytosol] | several | - | ACOT2 | -
(No3) | 8.4175e-07 prot_Q86TX2 [extracellular] + pmet_HMR_0414 [cytosol] → adrenic acid [cytosol] + CoA [cytosol] + H+ [cytosol] | several | - | ACOT1 | -
(arm) | (9Z,12Z,15Z,18Z)-tetracosatetraenoyl-CoA + H2O → pmet_HMR_0418 | cytosol | - | ACOT7 or ACOT2 or ACOT1 | -
(No1) | 8.4175e-07 prot_O00154 [extracellular] + pmet_HMR_0418 [cytosol] → (9Z,12Z,15Z,18Z)-TTA [cytosol] + CoA [cytosol] + H+ [cytosol] | several | - | ACOT7 | -
(No2) | 8.4175e-07 prot_P49753 [extracellular] + pmet_HMR_0418 [cytosol] → (9Z,12Z,15Z,18Z)-TTA [cytosol] + CoA [cytosol] + H+ [cytosol] | several | - | ACOT2 | -
(No3) | 8.4175e-07 prot_Q86TX2 [extracellular] + pmet_HMR_0418 [cytosol] → (9Z,12Z,15Z,18Z)-TTA [cytosol] + CoA [cytosol] + H+ [cytosol] | several | - | ACOT1 | -
(arm) | (6Z,9Z,12Z,15Z,18Z)-tetracosapentaenoyl-CoA + H2O → pmet_HMR_0422 | cytosol | - | ACOT7 or ACOT2 or ACOT1 | -
(No1) | 8.4175e-07 prot_O00154 [extracellular] + pmet_HMR_0422 [cytosol] → (6Z,9Z,12Z,15Z,18Z)-TPA [cytosol] + CoA [cytosol] + H+ [cytosol] | several | - | ACOT7 | -
(No2) | 8.4175e-07 prot_P49753 [extracellular] + pmet_HMR_0422 [cytosol] → (6Z,9Z,12Z,15Z,18Z)-TPA [cytosol] + CoA [cytosol] + H+ [cytosol] | several | - | ACOT2 | -
(No3) | 8.4175e-07 prot_Q86TX2 [extracellular] + pmet_HMR_0422 [cytosol] → (6Z,9Z,12Z,15Z,18Z)-TPA [cytosol] + CoA [cytosol] + H+ [cytosol] | several | - | ACOT1 | -
(arm) | (4Z,7Z,10Z,13Z,16Z)-docosapentaenoyl-CoA + H2O → pmet_HMR_0426 | cytosol | - | ACOT7 or ACOT2 or ACOT1 | -
(No1) | 8.4175e-07 prot_O00154 [extracellular] + pmet_HMR_0426 [cytosol] → (4Z,7Z,10Z,13Z,16Z)-DPA [cytosol] + CoA [cytosol] + H+ [cytosol] | several | - | ACOT7 | -
(No2) | 8.4175e-07 prot_P49753 [extracellular] + pmet_HMR_0426 [cytosol] → (4Z,7Z,10Z,13Z,16Z)-DPA [cytosol] + CoA [cytosol] + H+ [cytosol] | several | - | ACOT2 | -
(No3) | 8.4175e-07 prot_Q86TX2 [extracellular] + pmet_HMR_0426 [cytosol] → (4Z,7Z,10Z,13Z,16Z)-DPA [cytosol] + CoA [cytosol] + H+ [cytosol] | several | - | ACOT1 | -
(arm) | (11Z,14Z)-eicosadienoyl-CoA + H2O → pmet_HMR_0430 | cytosol | - | ACOT7 or ACOT2 or ACOT1 | -
(No1) | 8.4175e-07 prot_O00154 [extracellular] + pmet_HMR_0430 [cytosol] → (11Z,14Z)-eicosadienoic acid [cytosol] + CoA [cytosol] + H+ [cytosol] | several | - | ACOT7 | -
(No2) | 8.4175e-07 prot_P49753 [extracellular] + pmet_HMR_0430 [cytosol] → (11Z,14Z)-eicosadienoic acid [cytosol] + CoA [cytosol] + H+ [cytosol] | several | - | ACOT2 | -
(No3) | 8.4175e-07 prot_Q86TX2 [extracellular] + pmet_HMR_0430 [cytosol] → (11Z,14Z)-eicosadienoic acid [cytosol] + CoA [cytosol] + H+ [cytosol] | several | - | ACOT1 | -
(arm) | (13Z,16Z)-docosadienoyl-CoA + H2O → pmet_HMR_0434 | cytosol | - | ACOT7 or ACOT2 or ACOT1 | -
(No1) | 8.4175e-07 prot_O00154 [extracellular] + pmet_HMR_0434 [cytosol] → (13Z,16Z)-docosadienoic acid [cytosol] + CoA [cytosol] + H+ [cytosol] | several | - | ACOT7 | -
(No2) | 8.4175e-07 prot_P49753 [extracellular] + pmet_HMR_0434 [cytosol] → (13Z,16Z)-docosadienoic acid [cytosol] + CoA [cytosol] + H+ [cytosol] | several | - | ACOT2 | -
(No3) | 8.4175e-07 prot_Q86TX2 [extracellular] + pmet_HMR_0434 [cytosol] → (13Z,16Z)-docosadienoic acid [cytosol] + CoA [cytosol] + H+ [cytosol] | several | - | ACOT1 | -
(arm) | 10,13,16-docosatrienoyl-CoA + H2O → pmet_HMR_0438 | cytosol | - | ACOT7 or ACOT2 or ACOT1 | -
(No1) | 8.4175e-07 prot_O00154 [extracellular] + pmet_HMR_0438 [cytosol] → 10,13,16-docosatriynoic acid [cytosol] + CoA [cytosol] + H+ [cytosol] | several | - | ACOT7 | -
(No2) | 8.4175e-07 prot_P49753 [extracellular] + pmet_HMR_0438 [cytosol] → 10,13,16-docosatriynoic acid [cytosol] + CoA [cytosol] + H+ [cytosol] | several | - | ACOT2 | -
(No3) | 8.4175e-07 prot_Q86TX2 [extracellular] + pmet_HMR_0438 [cytosol] → 10,13,16-docosatriynoic acid [cytosol] + CoA [cytosol] + H+ [cytosol] | several | - | ACOT1 | -
(No1) | acetyl-CoA [peroxisome] + H2O [peroxisome] + 0.005144 prot_O14734 [extracellular] → acetate [peroxisome] + CoA [peroxisome] + H+ [peroxisome] | several | - | ACOT8 | -